Gut microbiome atlas model msp_0368c: One carbon pool by folate
Organism: Aeromonas veronii (metagenomic species pangenome msp_0368c)
15 reactions.
The model file names no subsystems; reactions are grouped by the subsystem or pathway that their identifiers have in BiGG, VMH, KEGG or MetaCyc, so a group may be only a fragment of its pathway.

1. 5,6,7,8-Tetrahydrofolate:NAD+ oxidoreductase, EC 1.5.1.3
   NADH + H+ + Dihydrofolate → NAD + Tetrahydrofolate  (cytosol)

2. Formate:tetrahydrofolate ligase (ADP-forming), EC 3.5.4.9, 6.3.4.3
   ATP + Formate + Tetrahydrofolate → ADP + Phosphate + 10-Formyltetrahydrofolate  (cytosol)

3. 5,10-Methenyltetrahydrofolate 5-hydrolase(decyclizing), EC 3.5.4.9, 6.3.4.3
   H2O + 5-10-Methenyltetrahydrofolate ⇌ H+ + 10-Formyltetrahydrofolate  (cytosol)

4. 10-Formyltetrahydrofolate:L-methionyl-tRNA N-formyltransferase, EC 2.1.2.9
   10-Formyltetrahydrofolate + L-Methionyl-tRNA → H+ + Tetrahydrofolate + N-Formylmethionyl-tRNA  (cytosol)

5. dihydrofolate reductase, EC 1.5.1.3
   2 NADP + Tetrahydrofolate → 2 NADPH + 2 H+ + Folate  (cytosol)

6. 5,6,7,8-Tetrahydrofolate:NAD+ oxidoreductase, EC 1.5.1.3
   2 NAD + Tetrahydrofolate ⇌ 2 NADH + 2 H+ + Folate  (cytosol)

7. 5,6,7,8-Tetrahydrofolate:NADP+ oxidoreductase, EC 1.5.1.3
   NADPH + H+ + Dihydrofolate → NADP + Tetrahydrofolate  (cytosol)

8. 5,10-methylenetetrahydrofolate:NADP+ oxidoreductase, EC 1.5.1.5
   NADP + 5-10-Methylenetetrahydrofolate ⇌ NADPH + 5-10-Methenyltetrahydrofolate  (cytosol)

9. S-Aminomethyldihydrolipoylprotein:(6S)-tetrahydrofolate, EC 2.1.2.10
   H2O + 5-10-Methenyltetrahydrofolate ⇌ H+ + 5-Formyltetrahydrofolate  (cytosol)

10. 5-Formyltetrahydrofolate cyclo-ligase (ADP-forming), EC 6.3.3.2
   ATP + 5-Formyltetrahydrofolate → ADP + Phosphate + 5-10-Methenyltetrahydrofolate  (cytosol)

11. rxn03005, EC 2.1.2.2
   H2O + 5-10-Methenyltetrahydrofolate + GAR → 2 H+ + Tetrahydrofolate + N-Formyl-GAR  (cytosol)

12. 5-methyltetrahydrofolate:NADP+ oxidoreductase, EC 1.5.1.20, 1.7.99.5
   NADPH + H+ + 5-10-Methylenetetrahydrofolate → NADP + 5-Methyltetrahydrofolate  (cytosol)

13. Dihydrofolate:NAD+ oxidoreductase, EC 1.5.1.3
   NAD + Dihydrofolate → NADH + H+ + Folate  (cytosol)

14. Dihydrofolate:NADP+ oxidoreductase, EC 1.5.1.3
   NADP + Dihydrofolate → NADPH + H+ + Folate  (cytosol)

15. 5-methyltetrahydrofolate:NAD+ oxidoreductase, EC 1.5.1.20
   NADH + H+ + 5-10-Methylenetetrahydrofolate → NAD + 5-Methyltetrahydrofolate  (cytosol)